# Metabolic pathways - Pyrodictium delaneyi (part 2 of 4)
KEGG pathway pdl01100
Organism: Pyrodictium delaneyi (Prokaryotes > Archaea > Thermoproteota > Pyrodictium)
Projected from a reference pathway through KEGG orthologs, so not all of it need apply to this organism.

## Valine/isoleucine biosynthesis, pyruvate => valine / 2-oxobutanoate => isoleucine (module M00019, partly present)
1) Pyruvate <=> (S)-2-Acetolactate. (S)-2-Acetolactate + CO2 <=> 2 Pyruvate (R00226, EC 2.2.1.6). Catalysed by acetolactate synthase I/II/III large subunit: Pyrde_1930; acetolactate synthase II small subunit: Pyrde_1929.
2) (S)-2-Acetolactate <=> 3-Hydroxy-3-methyl-2-oxobutanoic acid (R05071, EC 1.1.1.86). Catalysed by ketol-acid reductoisomerase: Pyrde_1928.
3) 3-Hydroxy-3-methyl-2-oxobutanoic acid => (R)-2,3-Dihydroxy-3-methylbutanoate. (R)-2,3-Dihydroxy-3-methylbutanoate + NADP+ <=> 3-Hydroxy-3-methyl-2-oxobutanoic acid + NADPH + H+ (R04440, EC 1.1.1.86). Catalysed by ketol-acid reductoisomerase: Pyrde_1928.
Alternative to steps 2-3: (S)-2-Acetolactate => (R)-2,3-Dihydroxy-3-methylbutanoate. (R)-2,3-Dihydroxy-3-methylbutanoate + NADP+ <=> (S)-2-Acetolactate + NADPH + H+ (R04439, EC 1.1.1.86). Catalysed by ketol-acid reductoisomerase: Pyrde_1928.
4) (R)-2,3-Dihydroxy-3-methylbutanoate <=> 3-Methyl-2-oxobutanoic acid. (R)-2,3-Dihydroxy-3-methylbutanoate <=> 3-Methyl-2-oxobutanoic acid + H2O (R04441, EC 4.2.1.9). Catalysed by dihydroxy-acid dehydratase: Pyrde_1927.
5) 3-Methyl-2-oxobutanoic acid <=> L-Valine. Reaction R01214. No gene is listed for this step.
6) New starting compound: 2-Oxobutanoate <=> (S)-2-Aceto-2-hydroxybutanoate. Pyruvate + 2-Oxobutanoate <=> (S)-2-Aceto-2-hydroxybutanoate + CO2 (R08648, EC 2.2.1.6). Catalysed by acetolactate synthase I/II/III large subunit: Pyrde_1930; acetolactate synthase II small subunit: Pyrde_1929.
7) (S)-2-Aceto-2-hydroxybutanoate <=> (R)-3-Hydroxy-3-methyl-2-oxopentanoate (R05069, EC 1.1.1.86). Catalysed by ketol-acid reductoisomerase: Pyrde_1928.
8) (R)-3-Hydroxy-3-methyl-2-oxopentanoate => (R)-2,3-Dihydroxy-3-methylpentanoate. (R)-2,3-Dihydroxy-3-methylpentanoate + NADP+ <=> (R)-3-Hydroxy-3-methyl-2-oxopentanoate + NADPH + H+ (R05068, EC 1.1.1.86). Catalysed by ketol-acid reductoisomerase: Pyrde_1928.
9) (R)-2,3-Dihydroxy-3-methylpentanoate <=> (S)-3-Methyl-2-oxopentanoic acid. (R)-2,3-Dihydroxy-3-methylpentanoate <=> (S)-3-Methyl-2-oxopentanoic acid + H2O (R05070, EC 4.2.1.9). Catalysed by dihydroxy-acid dehydratase: Pyrde_1927.
10) (S)-3-Methyl-2-oxopentanoic acid <=> L-Isoleucine. Reaction R02199. No gene is listed for this step.

## Histidine biosynthesis, PRPP => histidine (module M00026, partly present)
1) 5-Phospho-alpha-D-ribose 1-diphosphate <=> 1-(5-Phospho-D-ribosyl)-ATP. 1-(5-Phospho-D-ribosyl)-ATP + Diphosphate <=> ATP + 5-Phospho-alpha-D-ribose 1-diphosphate (R01071, EC 2.4.2.17). Catalysed by ATP phosphoribosyltransferase: Pyrde_1383.
2) 1-(5-Phospho-D-ribosyl)-ATP <=> Phosphoribosyl-AMP. 1-(5-Phospho-D-ribosyl)-ATP + H2O <=> Phosphoribosyl-AMP + Diphosphate (R04035, EC 3.6.1.31). Catalysed by phosphoribosyl-ATP pyrophosphohydrolase: Pyrde_1373; phosphoribosyl-AMP cyclohydrolase / phosphoribosyl-ATP pyrophosphohydrolase: Pyrde_1375.
3) Phosphoribosyl-AMP <=> 5-(5-Phospho-D-ribosylaminoformimino)-1-(5-phosphoribosyl)-imidazole-4-carboxamide. Phosphoribosyl-AMP + H2O <=> 5-(5-Phospho-D-ribosylaminoformimino)-1-(5-phosphoribosyl)-imidazole-4-carboxamide (R04037, EC 3.5.4.19). Catalysed by phosphoribosyl-AMP cyclohydrolase / phosphoribosyl-ATP pyrophosphohydrolase: Pyrde_1375.
4) 5-(5-Phospho-D-ribosylaminoformimino)-1-(5-phosphoribosyl)-imidazole-4-carboxamide <=> N-(5'-Phospho-D-1'-ribulosylformimino)-5-amino-1-(5''-phospho-D-ribosyl)-4-imidazolecarboxamide (R04640, EC 5.3.1.16). Catalysed by phosphoribosylformimino-5-aminoimidazole carboxamide ribotide isomerase: Pyrde_1382.
5) N-(5'-Phospho-D-1'-ribulosylformimino)-5-amino-1-(5''-phospho-D-ribosyl)-4-imidazolecarboxamide <=> D-erythro-1-(Imidazol-4-yl)glycerol 3-phosphate. N-(5'-Phospho-D-1'-ribulosylformimino)-5-amino-1-(5''-phospho-D-ribosyl)-4-imidazolecarboxamide + L-Glutamine <=> D-erythro-1-(Imidazol-4-yl)glycerol 3-phosphate + 1-(5'-Phosphoribosyl)-5-amino-4-imidazolecarboxamide + L-Glutamate (R04558, EC 4.3.2.10). Catalysed by imidazole glycerol-phosphate synthase subunit HisF: Pyrde_1371; imidazole glycerol-phosphate synthase subunit HisH: Pyrde_1374.
6) D-erythro-1-(Imidazol-4-yl)glycerol 3-phosphate <=> 3-(Imidazol-4-yl)-2-oxopropyl phosphate. D-erythro-1-(Imidazol-4-yl)glycerol 3-phosphate <=> 3-(Imidazol-4-yl)-2-oxopropyl phosphate + H2O (R03457, EC 4.2.1.19). Catalysed by imidazoleglycerol-phosphate dehydratase: Pyrde_1380.
7) 3-(Imidazol-4-yl)-2-oxopropyl phosphate <=> L-Histidinol phosphate. L-Histidinol phosphate + 2-Oxoglutarate <=> 3-(Imidazol-4-yl)-2-oxopropyl phosphate + L-Glutamate (R03243, EC 2.6.1.9). Catalysed by histidinol-phosphate aminotransferase: Pyrde_1743.
8) L-Histidinol phosphate <=> L-Histidinol. Reaction R03013. No gene is listed for this step.
9) L-Histidinol <=> L-Histidinal. L-Histidinol + NAD+ <=> L-Histidinal + NADH + H+ (R03012, EC 1.1.1.23). Catalysed by histidinol dehydrogenase: Pyrde_1372.
10) L-Histidinal <=> L-Histidine. L-Histidinal + H2O + NAD+ <=> L-Histidine + NADH + H+ (R01163, EC 1.1.1.23). Catalysed by histidinol dehydrogenase: Pyrde_1372.

## Dicarboxylate-hydroxybutyrate cycle (module M00374, partly present)
1) Acetyl-CoA <=> Pyruvate. Reaction R01196 (Pyrde_0268, Pyrde_1448, Pyrde_0267, Pyrde_1449, Pyrde_0269, Pyrde_1447, Pyrde_0270, Pyrde_1446, Pyrde_1713, Pyrde_1714), as in the alternative to steps 1-3 of module M00307.
2) Pyruvate <=> Phosphoenolpyruvate. ATP + Pyruvate + H2O <=> AMP + Phosphoenolpyruvate + Orthophosphate (R00199, EC 2.7.9.2). Catalysed by pyruvate, water dikinase: Pyrde_1059.
3) Phosphoenolpyruvate <=> Oxaloacetate. Orthophosphate + Oxaloacetate <=> H2O + Phosphoenolpyruvate + CO2 (R00345, EC 4.1.1.31). Catalysed by phosphoenolpyruvate carboxylase: Pyrde_0019.
4) Oxaloacetate <=> (S)-Malate. Reaction R00342. No gene is listed for this step.
5) (S)-Malate <=> Fumarate. (S)-Malate <=> Fumarate + H2O (R01082, EC 4.2.1.2). Catalysed by fumarate hydratase subunit alpha: Pyrde_1915; fumarate hydratase subunit beta: Pyrde_1916.
6) Fumarate <=> Succinate. Quinone + Succinate <=> Hydroquinone + Fumarate (R02164, EC 1.3.5.1). Catalysed by succinate dehydrogenase flavoprotein subunit: Pyrde_1917; succinate dehydrogenase iron-sulfur subunit: Pyrde_1920; succinate dehydrogenase cytochrome b subunit: Pyrde_1918; succinate dehydrogenase membrane anchor subunit: Pyrde_1919.
7) Succinate <=> Succinyl-CoA. ATP + Succinate + CoA <=> ADP + Orthophosphate + Succinyl-CoA (R00405, EC 6.2.1.5). Catalysed by succinyl-CoA synthetase alpha subunit: Pyrde_0793; succinyl-CoA synthetase beta subunit: Pyrde_0794.
8) Succinyl-CoA <=> Succinate semialdehyde. Reaction R09280. No gene is listed for this step.
9) Succinate semialdehyde <=> 4-Hydroxybutanoic acid. Reaction R09281. No gene is listed for this step.
10) 4-Hydroxybutanoic acid <=> 4-Hydroxybutyryl-CoA. Reaction R09279. No gene is listed for this step.
11) 4-Hydroxybutyryl-CoA <=> Crotonoyl-CoA. Reaction R10782. No gene is listed for this step.
12) Crotonoyl-CoA <=> (S)-3-Hydroxybutanoyl-CoA. (S)-3-Hydroxybutanoyl-CoA <=> Crotonoyl-CoA + H2O (R03026, EC 4.2.1.17). Catalysed by enoyl-CoA hydratase / 3-hydroxyacyl-CoA dehydrogenase: Pyrde_0423.
13) (S)-3-Hydroxybutanoyl-CoA <=> Acetoacetyl-CoA. (S)-3-Hydroxybutanoyl-CoA + NAD+ <=> Acetoacetyl-CoA + NADH + H+ (R01975, EC 1.1.1.35). Catalysed by enoyl-CoA hydratase / 3-hydroxyacyl-CoA dehydrogenase: Pyrde_0423.
14) Acetoacetyl-CoA <=> Acetyl-CoA. Reaction R00238 (Pyrde_0240, Pyrde_0426), as in step 1 of module M00849.

## De novo purine biosynthesis, PRPP + glutamine => IMP (module M00048, partly present)
1) 5-Phospho-alpha-D-ribose 1-diphosphate + L-Glutamine <=> 5-Phosphoribosylamine. 5-Phosphoribosylamine + Diphosphate + L-Glutamate <=> L-Glutamine + 5-Phospho-alpha-D-ribose 1-diphosphate + H2O (R01072, EC 2.4.2.14). Catalysed by amidophosphoribosyltransferase: Pyrde_1430, Pyrde_1431.
2) 5-Phosphoribosylamine <=> 5'-Phosphoribosylglycinamide. ATP + 5-Phosphoribosylamine + Glycine <=> ADP + Orthophosphate + 5'-Phosphoribosylglycinamide (R04144, EC 6.3.4.13). Catalysed by phosphoribosylamine---glycine ligase: Pyrde_1429.
3) 5'-Phosphoribosylglycinamide <=> 5'-Phosphoribosyl-N-formylglycinamide. Formate + ATP + 5'-Phosphoribosylglycinamide <=> ADP + Orthophosphate + 5'-Phosphoribosyl-N-formylglycinamide (R06974, EC 6.3.1.21). Catalysed by phosphoribosylglycinamide formyltransferase 2: Pyrde_1428.
4) 5'-Phosphoribosyl-N-formylglycinamide <=> 2-(Formamido)-N1-(5'-phosphoribosyl)acetamidine. ATP + 5'-Phosphoribosyl-N-formylglycinamide + L-Glutamine + H2O <=> ADP + Orthophosphate + 2-(Formamido)-N1-(5'-phosphoribosyl)acetamidine + L-Glutamate (R04463, EC 6.3.5.3). Catalysed by phosphoribosylformylglycinamidine synthase subunit PurS: Pyrde_1434; phosphoribosylformylglycinamidine synthase subunit PurQ / glutaminase: Pyrde_1433; phosphoribosylformylglycinamidine synthase subunit PurL: Pyrde_1432.
5) 2-(Formamido)-N1-(5'-phosphoribosyl)acetamidine <=> Aminoimidazole ribotide. ATP + 2-(Formamido)-N1-(5'-phosphoribosyl)acetamidine <=> ADP + Orthophosphate + Aminoimidazole ribotide (R04208, EC 6.3.3.1). Catalysed by phosphoribosylformylglycinamidine cyclo-ligase: Pyrde_1426.
6) Aminoimidazole ribotide <=> 5-Carboxyamino-1-(5-phospho-D-ribosyl)imidazole. Reaction R07404. No gene is listed for this step.
7) 5-Carboxyamino-1-(5-phospho-D-ribosyl)imidazole <=> 1-(5-Phospho-D-ribosyl)-5-amino-4-imidazolecarboxylate (R07405, EC 5.4.99.18). Catalysed by 5-(carboxyamino)imidazole ribonucleotide mutase: Pyrde_0799.
8) 1-(5-Phospho-D-ribosyl)-5-amino-4-imidazolecarboxylate <=> 1-(5'-Phosphoribosyl)-5-amino-4-(N-succinocarboxamide)-imidazole. Reaction R04591. No gene is listed for this step.
9) 1-(5'-Phosphoribosyl)-5-amino-4-(N-succinocarboxamide)-imidazole <=> 1-(5'-Phosphoribosyl)-5-amino-4-imidazolecarboxamide. 1-(5'-Phosphoribosyl)-5-amino-4-(N-succinocarboxamide)-imidazole <=> Fumarate + 1-(5'-Phosphoribosyl)-5-amino-4-imidazolecarboxamide (R04559, EC 4.3.2.2). Catalysed by adenylosuccinate lyase: Pyrde_0789.
10) 1-(5'-Phosphoribosyl)-5-amino-4-imidazolecarboxamide <=> 1-(5'-Phosphoribosyl)-5-formamido-4-imidazolecarboxamide. Formate + ATP + 1-(5'-Phosphoribosyl)-5-amino-4-imidazolecarboxamide <=> ADP + Orthophosphate + 1-(5'-Phosphoribosyl)-5-formamido-4-imidazolecarboxamide (R06975, EC 6.3.4.23). Catalysed by 5-formaminoimidazole-4-carboxamide-1-(beta)-D-ribofuranosyl 5'-monophosphate synthetase: Pyrde_0289, Pyrde_0749.
11) 1-(5'-Phosphoribosyl)-5-formamido-4-imidazolecarboxamide <=> IMP. Reaction R01127. No gene is listed for this step.

## Deoxyribonucleotide biosynthesis, ADP/GDP/CDP/UDP => dATP/dGTP/dCTP/dUTP (module M00053, partly present)
1) ADP <=> dADP. dADP + Thioredoxin disulfide + H2O <=> Thioredoxin + ADP (R02017, EC 1.17.4.1). Catalysed by ribonucleoside-diphosphate reductase alpha chain: Pyrde_1589.
2) dADP <=> dATP. ATP + dADP <=> ADP + dATP (R01137, EC 2.7.4.6). Catalysed by nucleoside-diphosphate kinase: Pyrde_2011.
3) New starting compound: GDP <=> dGDP. dGDP + Thioredoxin disulfide + H2O <=> GDP + Thioredoxin (R02019, EC 1.17.4.1). Catalysed by ribonucleoside-diphosphate reductase alpha chain: Pyrde_1589.
4) dGDP <=> dGTP. ATP + dGDP <=> ADP + dGTP (R01857, EC 2.7.4.6). Catalysed by nucleoside-diphosphate kinase: Pyrde_2011.
5) New starting compound: CDP <=> dCDP. dCDP + Thioredoxin disulfide + H2O <=> Thioredoxin + CDP (R02024, EC 1.17.4.1). Catalysed by ribonucleoside-diphosphate reductase alpha chain: Pyrde_1589.
6) dCDP <=> dCTP. ATP + dCDP <=> ADP + dCTP (R02326, EC 2.7.4.6). Catalysed by nucleoside-diphosphate kinase: Pyrde_2011.
7) New starting compound: UDP <=> dUDP. dUDP + Thioredoxin disulfide + H2O <=> Thioredoxin + UDP (R02018, EC 1.17.4.1). Catalysed by ribonucleoside-diphosphate reductase alpha chain: Pyrde_1589.
8) dUDP <=> dUTP. ATP + dUDP <=> ADP + dUTP (R02331, EC 2.7.4.6). Catalysed by nucleoside-diphosphate kinase: Pyrde_2011.

## Citrate cycle (TCA cycle, Krebs cycle) (module M00009, partly present)
1) Acetyl-CoA + Oxaloacetate <=> Citrate. Citrate + CoA <=> Acetyl-CoA + H2O + Oxaloacetate (R00351, EC 2.3.3.3). Catalysed by citrate (Re)-synthase: Pyrde_1539.
2) Citrate <=> Isocitrate. Reaction R01325 then R01900 or R01324. No gene is listed for this step.
3) Isocitrate <=> 2-Oxoglutarate. Isocitrate + NAD+ <=> 2-Oxoglutarate + CO2 + NADH + H+ (R00709, EC 1.1.1.41). Catalysed by isocitrate dehydrogenase (NAD+): Pyrde_1536.
4) 2-Oxoglutarate + Enzyme N6-(lipoyl)lysine => [Dihydrolipoyllysine-residue succinyltransferase] S-succinyldihydrolipoyllysine. Reaction R00621 then R03316 or R01700. No gene is listed for this step.
5) [Dihydrolipoyllysine-residue succinyltransferase] S-succinyldihydrolipoyllysine => Succinyl-CoA + Enzyme N6-(dihydrolipoyl)lysine. Reaction R02570. No gene is listed for this step.
6) Enzyme N6-(dihydrolipoyl)lysine <=> Enzyme N6-(lipoyl)lysine. Reaction R07618 (Pyrde_0940), as in step 4 of module M00307.
Alternative to steps 4-5: 2-Oxoglutarate <=> Succinyl-CoA. 2 Reduced ferredoxin + Succinyl-CoA + CO2 + 2 H+ <=> 2 Oxidized ferredoxin + 2-Oxoglutarate + CoA (R01197, EC 1.2.7.11, 1.2.7.3). Catalysed by 2-oxoglutarate/2-oxoacid ferredoxin oxidoreductase subunit alpha: Pyrde_1713; 2-oxoglutarate/2-oxoacid ferredoxin oxidoreductase subunit beta: Pyrde_1714.
7) Succinyl-CoA <=> Succinate. Reaction R00405 (Pyrde_0793, Pyrde_0794), as in step 7 of module M00374.
8) Succinate <=> Fumarate. Reaction R02164 (Pyrde_1917, Pyrde_1920, Pyrde_1918, Pyrde_1919), as in step 6 of module M00374.
9) Fumarate <=> (S)-Malate. Reaction R01082 (Pyrde_1915, Pyrde_1916), as in step 5 of module M00374.
10) (S)-Malate <=> Oxaloacetate. Reaction R00342 or R00361. No gene is listed for this step.

## Methionine biosynthesis, aspartate => homoserine => methionine (module M00017, partly present)
1) L-Aspartate <=> 4-Phospho-L-aspartate. Reaction R00480 (Pyrde_0377), as in step 1 of module M00018.
2) 4-Phospho-L-aspartate <=> L-Aspartate 4-semialdehyde. Reaction R02291 (Pyrde_0376), as in step 2 of module M00018.
3) L-Aspartate 4-semialdehyde <=> L-Homoserine. Reaction R01773 (Pyrde_0378), as in step 3 of module M00018. Alternatively: Reaction R01775 (Pyrde_0378), as in step 3 of module M00018.
4) L-Homoserine <=> O-Succinyl-L-homoserine. Reaction R01777. No gene is listed for this step.
5) O-Succinyl-L-homoserine <=> L-Cystathionine. O-Succinyl-L-homoserine + L-Cysteine <=> L-Cystathionine + Succinate (R03260, EC 2.5.1.48). Catalysed by cystathionine gamma-synthase: Pyrde_0021.
6) From the product of step 3: L-Homoserine <=> O-Phospho-L-homoserine. Reaction R01771 (Pyrde_0020), as in step 4 of module M00018.
7) O-Phospho-L-homoserine <=> L-Cystathionine. Reaction R13363. No gene is listed for this step.
8) L-Cystathionine <=> L-Homocysteine. Reaction R01286. No gene is listed for this step.
9) L-Homocysteine <=> L-Methionine. 5-Methyltetrahydropteroyltri-L-glutamate + L-Homocysteine <=> Tetrahydropteroyltri-L-glutamate + L-Methionine (R04405, EC 2.1.1.14). Catalysed by 5-methyltetrahydropteroyltriglutamate--homocysteine methyltransferase: Pyrde_0097, Pyrde_1971.

## Siroheme biosynthesis, glutamyl-tRNA => siroheme (module M00846, partly present)
1) L-Glutamyl-tRNA(Glu) <=> (S)-4-Amino-5-oxopentanoate. L-Glutamyl-tRNA(Glu) + NADPH + H+ <=> (S)-4-Amino-5-oxopentanoate + tRNA(Glu) + NADP+ (R04109, EC 1.2.1.70). Catalysed by glutamyl-tRNA reductase: Pyrde_0763.
2) (S)-4-Amino-5-oxopentanoate <=> 5-Aminolevulinate. 5-Aminolevulinate <=> (S)-4-Amino-5-oxopentanoate (R02272, EC 5.4.3.8). Catalysed by glutamate-1-semialdehyde 2,1-aminomutase: Pyrde_1567.
3) 5-Aminolevulinate <=> Porphobilinogen. 2 5-Aminolevulinate <=> Porphobilinogen + 2 H2O (R00036, EC 4.2.1.24). Catalysed by porphobilinogen synthase: Pyrde_0040.
4) Porphobilinogen <=> Hydroxymethylbilane. 4 Porphobilinogen + H2O <=> Hydroxymethylbilane + 4 Ammonia (R00084, EC 2.5.1.61). Catalysed by hydroxymethylbilane synthase: Pyrde_1566.
5) Hydroxymethylbilane <=> Uroporphyrinogen III. Hydroxymethylbilane <=> Uroporphyrinogen III + H2O (R03165, EC 4.2.1.75). Catalysed by uroporphyrinogen-III synthase: Pyrde_1564.
6) Uroporphyrinogen III <=> Precorrin 2. 2 S-Adenosyl-L-methionine + Uroporphyrinogen III <=> 2 S-Adenosyl-L-homocysteine + Precorrin 2 (R03194, EC 2.1.1.107). Catalysed by uroporphyrin-III C-methyltransferase: Pyrde_1565.
7) Precorrin 2 <=> Sirohydrochlorin. Precorrin 2 + NAD+ <=> Sirohydrochlorin + NADH + H+ (R03947, EC 1.3.1.76). Catalysed by precorrin-2 dehydrogenase: Pyrde_0190.
8) Sirohydrochlorin <=> Siroheme. Reaction R02864. No gene is listed for this step.

## Coenzyme A biosynthesis, archaea, 2-oxoisovalerate => 4-phosphopantoate => CoA (module M00914, partly present)
1) 3-Methyl-2-oxobutanoic acid <=> 2-Dehydropantoate. 5,10-Methylenetetrahydrofolate + 3-Methyl-2-oxobutanoic acid + H2O <=> Tetrahydrofolate + 2-Dehydropantoate (R01226, EC 2.1.2.11). Catalysed by 3-methyl-2-oxobutanoate hydroxymethyltransferase: Pyrde_0817.
2) 2-Dehydropantoate <=> (R)-Pantoate. (R)-Pantoate + NADP+ <=> 2-Dehydropantoate + NADPH + H+ (R02472, EC 1.1.1.169). Catalysed by 2-dehydropantoate 2-reductase: Pyrde_0102, Pyrde_0818.
3) (R)-Pantoate <=> (R)-4-Phosphopantoate. ATP + (R)-Pantoate <=> ADP + (R)-4-Phosphopantoate (R09378, EC 2.7.1.169). Catalysed by pantoate kinase: Pyrde_0820.
4) (R)-4-Phosphopantoate <=> D-4'-Phosphopantothenate. ATP + (R)-4-Phosphopantoate + beta-Alanine <=> AMP + Diphosphate + D-4'-Phosphopantothenate (R09379, EC 6.3.2.36). Catalysed by 4-phosphopantoate---beta-alanine ligase: Pyrde_0351.
5) D-4'-Phosphopantothenate <=> (R)-4'-Phosphopantothenoyl-L-cysteine. CTP + D-4'-Phosphopantothenate + L-Cysteine <=> CMP + Diphosphate + (R)-4'-Phosphopantothenoyl-L-cysteine (R04231, EC 6.3.2.5). Catalysed by phosphopantothenoylcysteine decarboxylase / phosphopantothenate---cysteine ligase: Pyrde_0823.
6) (R)-4'-Phosphopantothenoyl-L-cysteine <=> Pantetheine 4'-phosphate. (R)-4'-Phosphopantothenoyl-L-cysteine <=> Pantetheine 4'-phosphate + CO2 (R03269, EC 4.1.1.36). Catalysed by phosphopantothenoylcysteine decarboxylase / phosphopantothenate---cysteine ligase: Pyrde_0823.
7) Pantetheine 4'-phosphate <=> Dephospho-CoA. Reaction R03035. No gene is listed for this step.
8) Dephospho-CoA <=> CoA. GTP + Dephospho-CoA <=> GDP + CoA (R12608, EC 2.7.1.237). Catalysed by GTP-dependent dephospho-CoA kinase: Pyrde_0121.

## PreQ1 biosynthesis, GTP => 7-Aminomethyl-7-deazaguanine (module M00988, partly present)
1) GTP <=> Formamidopyrimidine nucleoside triphosphate. GTP + H2O <=> Formamidopyrimidine nucleoside triphosphate (R00428, EC 3.5.4.16). Catalysed by GTP cyclohydrolase IA: Pyrde_1605.
2) Formamidopyrimidine nucleoside triphosphate <=> 2,5-Diaminopyrimidine nucleoside triphosphate. Formamidopyrimidine nucleoside triphosphate + H2O <=> 2,5-Diaminopyrimidine nucleoside triphosphate + Formate (R05046, EC 3.5.4.16). Catalysed by GTP cyclohydrolase IA: Pyrde_1605.
3) 2,5-Diaminopyrimidine nucleoside triphosphate <=> 2,5-Diamino-6-(5'-triphosphoryl-3',4'-trihydroxy-2'-oxopentyl)-amino-4-oxopyrimidine (R05048, EC 3.5.4.16). Catalysed by GTP cyclohydrolase IA: Pyrde_1605.
4) 2,5-Diamino-6-(5'-triphosphoryl-3',4'-trihydroxy-2'-oxopentyl)-amino-4-oxopyrimidine <=> 7,8-Dihydroneopterin 3'-triphosphate. 7,8-Dihydroneopterin 3'-triphosphate + H2O <=> 2,5-Diamino-6-(5'-triphosphoryl-3',4'-trihydroxy-2'-oxopentyl)-amino-4-oxopyrimidine (R04639, EC 3.5.4.16). Catalysed by GTP cyclohydrolase IA: Pyrde_1605.
5) 7,8-Dihydroneopterin 3'-triphosphate <=> 6-Carboxy-5,6,7,8-tetrahydropterin. 7,8-Dihydroneopterin 3'-triphosphate + H2O <=> 6-Carboxy-5,6,7,8-tetrahydropterin + Acetaldehyde + Triphosphate (R09959, EC 4.1.2.50). Catalysed by 6-pyruvoyltetrahydropterin/6-carboxytetrahydropterin synthase: Pyrde_1466, Pyrde_1592.
6) 6-Carboxy-5,6,7,8-tetrahydropterin <=> 7-Carboxy-7-carbaguanine. 6-Carboxy-5,6,7,8-tetrahydropterin <=> 7-Carboxy-7-carbaguanine + Ammonia (R10002, EC 4.3.99.3). Catalysed by 7-carboxy-7-deazaguanine synthase: Pyrde_1467.
7) 7-Carboxy-7-carbaguanine <=> 7-Cyano-7-carbaguanine. 2 ATP + Ammonia + 7-Carboxy-7-carbaguanine <=> 2 AMP + 2 Diphosphate + 7-Cyano-7-carbaguanine (R09978, EC 6.3.4.20). Catalysed by 7-cyano-7-deazaguanine synthase: Pyrde_0916.
8) 7-Cyano-7-carbaguanine <=> 7-Aminomethyl-7-carbaguanine. Reaction R07605. No gene is listed for this step.

## Shikimate pathway, phosphoenolpyruvate + erythrose-4P => chorismate (module M00022, partly present)
1) Phosphoenolpyruvate + D-Erythrose 4-phosphate <=> 2-Dehydro-3-deoxy-D-arabino-heptonate 7-phosphate. Reaction R01826. No gene is listed for this step.
2) 2-Dehydro-3-deoxy-D-arabino-heptonate 7-phosphate <=> 3-Dehydroquinate. 2-Dehydro-3-deoxy-D-arabino-heptonate 7-phosphate <=> 3-Dehydroquinate + Orthophosphate (R03083, EC 4.2.3.4). Catalysed by 3-dehydroquinate synthase: Pyrde_0942.
3) 3-Dehydroquinate <=> 3-Dehydroshikimate. 3-Dehydroquinate <=> 3-Dehydroshikimate + H2O (R03084, EC 4.2.1.10). Catalysed by 3-dehydroquinate dehydratase I: Pyrde_0941.
4) 3-Dehydroshikimate <=> Shikimate. Shikimate + NADP+ <=> 3-Dehydroshikimate + NADPH + H+ (R02413, EC 1.1.1.25). Catalysed by shikimate dehydrogenase: Pyrde_0927.
5) Shikimate <=> Shikimate 3-phosphate. ATP + Shikimate <=> ADP + Shikimate 3-phosphate (R02412, EC 2.7.1.71). Catalysed by shikimate kinase: Pyrde_0950.
6) Shikimate 3-phosphate <=> 5-O-(1-Carboxyvinyl)-3-phosphoshikimate. Phosphoenolpyruvate + Shikimate 3-phosphate <=> Orthophosphate + 5-O-(1-Carboxyvinyl)-3-phosphoshikimate (R03460, EC 2.5.1.19). Catalysed by 3-phosphoshikimate 1-carboxyvinyltransferase: Pyrde_0949.
7) 5-O-(1-Carboxyvinyl)-3-phosphoshikimate <=> Chorismate. 5-O-(1-Carboxyvinyl)-3-phosphoshikimate <=> Chorismate + Orthophosphate (R01714, EC 4.2.3.5). Catalysed by chorismate synthase: Pyrde_0948.

## NAD biosynthesis, aspartate => quinolinate => NAD (module M00115, partly present)
1) L-Aspartate <=> Iminoaspartate. L-Aspartate + NAD+ <=> Iminoaspartate + NADH + H+ (R07410, EC 1.4.1.21). Catalysed by aspartate dehydrogenase: Pyrde_0813. Alternatively: L-Aspartate + NADP+ <=> Iminoaspartate + NADPH + H+ (R07407, EC 1.4.1.21). Catalysed by aspartate dehydrogenase: Pyrde_0813.
2) Iminoaspartate <=> Quinolinate. Quinolinate + 2 H2O + Orthophosphate <=> Iminoaspartate + Glycerone phosphate (R04292, EC 2.5.1.72). Catalysed by quinolinate synthase: Pyrde_0272.
3) Quinolinate <=> Nicotinate D-ribonucleotide. Nicotinate D-ribonucleotide + Diphosphate + CO2 <=> Quinolinate + 5-Phospho-alpha-D-ribose 1-diphosphate (R03348, EC 2.4.2.19). Catalysed by nicotinate-nucleotide pyrophosphorylase (carboxylating): Pyrde_0814.
4) Nicotinate D-ribonucleotide <=> Deamino-NAD+. ATP + Nicotinate D-ribonucleotide <=> Diphosphate + Deamino-NAD+ (R03005, EC 2.7.7.1). Catalysed by nicotinamide-nucleotide adenylyltransferase: Pyrde_0480, Pyrde_1114.
5) Deamino-NAD+ <=> NAD+. ATP + Deamino-NAD+ + Ammonia <=> AMP + Diphosphate + NAD+ (R00189, EC 6.3.1.5). Catalysed by NAD+ synthase: Pyrde_1666.

## Pyrimidine deoxyribonucleotide biosynthesis, UDP => dTTP (module M00938, partly present)
1) UDP <=> dUDP. Reaction R02018 (Pyrde_1589), as in step 7 of module M00053.
2) dUDP <=> dUTP. Reaction R02331 (Pyrde_2011), as in step 8 of module M00053.
3) dUTP <=> dUMP. dUTP + H2O <=> dUMP + Diphosphate (R02100, EC 3.6.1.23). Catalysed by dUTP diphosphatase: Pyrde_1593.
4) dUMP <=> dTMP. 5,10-Methylenetetrahydrofolate + dUMP + NADPH + H+ <=> Tetrahydrofolate + dTMP + NADP+ (R06613, EC 2.1.1.148). Catalysed by thymidylate synthase (FAD): Pyrde_1588.
5) dTMP <=> dTDP. ATP + dTMP <=> ADP + dTDP (R02094, EC 2.7.4.9). Catalysed by dTMP kinase: Pyrde_0163.
6) dTDP <=> dTTP. ATP + dTDP <=> ADP + dTTP (R02093, EC 2.7.4.6). Catalysed by nucleoside-diphosphate kinase: Pyrde_2011.

## Riboflavin biosynthesis, fungi, GTP => riboflavin/FMN/FAD (module M00911, partly present)
1) GTP <=> 2,5-Diamino-6-(5-phospho-D-ribosylamino)pyrimidin-4(3H)-one. Reaction R00425. No gene is listed for this step.
2) 2,5-Diamino-6-(5-phospho-D-ribosylamino)pyrimidin-4(3H)-one => 2,5-Diamino-6-(5-phospho-D-ribitylamino)pyrimidin-4(3H)-one. 2,5-Diamino-6-(5-phospho-D-ribosylamino)pyrimidin-4(3H)-one + NADH + H+ <=> 2,5-Diamino-6-(5-phospho-D-ribitylamino)pyrimidin-4(3H)-one + NAD+ (R09375, EC 1.1.1.302). Catalysed by 2,5-diamino-6-(ribosylamino)-4(3H)-pyrimidinone 5'-phosphate reductase: Pyrde_2005. Alternatively: 2,5-Diamino-6-(5-phospho-D-ribosylamino)pyrimidin-4(3H)-one + NADPH + H+ <=> 2,5-Diamino-6-(5-phospho-D-ribitylamino)pyrimidin-4(3H)-one + NADP+ (R09376, EC 1.1.1.302). Catalysed by 2,5-diamino-6-(ribosylamino)-4(3H)-pyrimidinone 5'-phosphate reductase: Pyrde_2005.
3) 2,5-Diamino-6-(5-phospho-D-ribitylamino)pyrimidin-4(3H)-one <=> 5-Amino-6-(5'-phospho-D-ribitylamino)uracil. Reaction R09377. No gene is listed for this step.
4) 5-Amino-6-(5'-phospho-D-ribitylamino)uracil <=> 5-Amino-6-(1-D-ribitylamino)uracil. Reaction R07280. No gene is listed for this step.
5) New starting compound: D-Ribulose 5-phosphate <=> L-3,4-Dihydroxybutan-2-one 4-phosphate. D-Ribulose 5-phosphate <=> L-3,4-Dihydroxybutan-2-one 4-phosphate + Formate (R07281, EC 4.1.99.12). Catalysed by 3,4-dihydroxy 2-butanone 4-phosphate synthase: Pyrde_2003.
6) 5-Amino-6-(1-D-ribitylamino)uracil + L-3,4-Dihydroxybutan-2-one 4-phosphate <=> 6,7-Dimethyl-8-(D-ribityl)lumazine. 5-Amino-6-(1-D-ribitylamino)uracil + L-3,4-Dihydroxybutan-2-one 4-phosphate <=> 6,7-Dimethyl-8-(D-ribityl)lumazine + 2 H2O + Orthophosphate (R04457, EC 2.5.1.78). Catalysed by 6,7-dimethyl-8-ribityllumazine synthase: Pyrde_2001.
7) 6,7-Dimethyl-8-(D-ribityl)lumazine <=> Riboflavin. 2 6,7-Dimethyl-8-(D-ribityl)lumazine <=> Riboflavin + 5-Amino-6-(1-D-ribitylamino)uracil (R00066, EC 2.5.1.9). Catalysed by riboflavin synthase: Pyrde_2002.
8) Riboflavin <=> FMN. Reaction R00549. No gene is listed for this step.
9) FMN <=> FAD. ATP + FMN <=> Diphosphate + FAD (R00161, EC 2.7.7.2). Catalysed by FAD synthetase: Pyrde_0601.

## Guanine ribonucleotide biosynthesis, IMP => GDP,GTP (module M00050, partly present)
1) IMP <=> Xanthosine 5'-phosphate. IMP + NAD+ + H2O <=> Xanthosine 5'-phosphate + NADH + H+ (R01130, EC 1.1.1.205). Catalysed by IMP dehydrogenase: Pyrde_0145.
2) Xanthosine 5'-phosphate <=> GMP. ATP + Xanthosine 5'-phosphate + Ammonia <=> AMP + Diphosphate + GMP (R01230, EC 6.3.5.2). Catalysed by GMP synthase (glutamine-hydrolysing): Pyrde_0144. Alternatively: ATP + Xanthosine 5'-phosphate + L-Glutamine + H2O <=> AMP + Diphosphate + GMP + L-Glutamate (R01231, EC 6.3.5.2). Catalysed by GMP synthase (glutamine-hydrolysing): Pyrde_0144.
3) GMP <=> GDP. Reaction R00332. No gene is listed for this step.
4) GDP <=> GTP. ATP + GDP <=> ADP + GTP (R00330, EC 2.7.4.6). Catalysed by nucleoside-diphosphate kinase: Pyrde_2011.

## Phenylalanine biosynthesis, chorismate => phenylpyruvate => phenylalanine (module M00024, partly present)
1) Chorismate <=> Prephenate (R01715, EC 5.4.99.5). Catalysed by chorismate mutase / prephenate dehydratase: Pyrde_1468; chorismate mutase / prephenate dehydrogenase: Pyrde_0946.
2) Prephenate <=> Phenylpyruvate. Prephenate <=> Phenylpyruvate + H2O + CO2 (R01373, EC 4.2.1.51). Catalysed by chorismate mutase / prephenate dehydratase: Pyrde_1468.
3) Phenylpyruvate <=> L-Phenylalanine. L-Phenylalanine + 2-Oxoglutarate <=> Phenylpyruvate + L-Glutamate (R00694, EC 2.6.1.1, 2.6.1.9). Catalysed by aspartate aminotransferase: Pyrde_0918; histidinol-phosphate aminotransferase: Pyrde_1743.

## Tyrosine biosynthesis, chorismate => HPP => tyrosine (module M00025, partly present)
1) Chorismate <=> Prephenate. Reaction R01715 (Pyrde_1468, Pyrde_0946), as in step 1 of module M00024.
2) Prephenate <=> 3-(4-Hydroxyphenyl)pyruvate. Prephenate + NAD+ <=> 3-(4-Hydroxyphenyl)pyruvate + CO2 + NADH + H+ (R01728, EC 1.3.1.12). Catalysed by chorismate mutase / prephenate dehydrogenase: Pyrde_0946.
3) 3-(4-Hydroxyphenyl)pyruvate <=> L-Tyrosine. L-Tyrosine + 2-Oxoglutarate <=> 3-(4-Hydroxyphenyl)pyruvate + L-Glutamate (R00734, EC 2.6.1.1, 2.6.1.9). Catalysed by aspartate aminotransferase: Pyrde_0918; histidinol-phosphate aminotransferase: Pyrde_1743.

## Polyamine biosynthesis, arginine => agmatine => putrescine => spermidine (module M00133, partly present)
1) L-Arginine <=> Agmatine. Reaction R00566. No gene is listed for this step.
2) Agmatine <=> Putrescine. Agmatine + H2O <=> Putrescine + Urea (R01157, EC 3.5.3.11). Catalysed by agmatinase: Pyrde_0589.
3) New starting compound: S-Adenosyl-L-methionine <=> S-Adenosylmethioninamine. S-Adenosyl-L-methionine + H+ <=> S-Adenosylmethioninamine + CO2 (R00178, EC 4.1.1.50). Catalysed by S-adenosylmethionine decarboxylase: Pyrde_0967, Pyrde_1146.
